Cardiolipin Biosynthesis CL(a-15:0/i-18:0/18:2(9Z,11Z)/i-24:0) (SMP0574746)

Organism: Bos taurus
Category: Metabolite Pathway / Metabolic
Propagated by homology from SMP0461032

Description
Cardiolipin (CL) is an important component of the inner mitochondrial membrane where it constitutes about 20% of the total lipid composition. It is essential for the optimal function of numerous enzymes that are involved in mitochondrial energy metabolism (Wikipedia). Cardiolipin biosynthesis occurs mainly in the mitochondria, but there also exists an alternative synthesis route for CDP-diacylglycerol that takes place in the endoplasmic reticulum. This second route may supplement this pathway. All membrane-localized enzymes are coloured dark green in the image. First, dihydroxyacetone phosphate (or glycerone phosphate) from glycolysis is used by the cytosolic enzyme glycerol-3-phosphate dehydrogenase [NAD(+)] to synthesize sn-glycerol 3-phosphate. Second, the mitochondrial outer membrane enzyme glycerol-3-phosphate acyltransferase esterifies an acyl-group to the sn-1 position of sn-glycerol 3-phosphate to form 1-acyl-sn-glycerol 3-phosphate (lysophosphatidic acid or LPA). Third, the enzyme 1-acyl-sn-glycerol-3-phosphate acyltransferase converts LPA into phosphatidic acid (PA or 1,2-diacyl-sn-glycerol 3-phosphate) by esterifying an acyl-group to the sn-2 position of the glycerol backbone. PA is then transferred to the inner mitochondrial membrane to continue cardiolipin synthesis. Fourth, magnesium-dependent phosphatidate cytidylyltransferase catalyzes the conversion of PA into CDP-diacylglycerol. Fifth, CDP-diacylglycerol--glycerol-3-phosphate 3-phosphatidyltransferase synthesizes phosphatidylglycerophosphate (PGP). Sixth, phosphatidylglycerophosphatase and protein-tyrosine phosphatase dephosphorylates PGP to form phosphatidylglycerol (PG). Last, cardiolipin synthase catalyzes the synthesis of cardiolipin by transferring a phosphatidyl group from a second CDP-diacylglycerol to PG. It requires a divalent metal cation cofactor.

Reactions among these elements
1. Dihydroxyacetone phosphate + NADH => Glycerol 3-phosphate + NAD; catalysed by Glycerol-3-phosphate dehydrogenase [NAD(+)], cytoplasmic (GPD1)

Proteins
Glycerol-3-phosphate dehydrogenase [NAD(+)], cytoplasmic (GPD1, Q5EA88); Glycerol-3-phosphate dehydrogenase [NAD(+)], cytoplasmic (GPD1, Q2HJE6); Phosphatidate cytidylyltransferase 2 (CDS2, A0JNC1); CDP-diacylglycerol--glycerol-3-phosphate 3-phosphatidyltransferase, mitochondrial (PGS1, Q2KJ28); Glycerol-3-phosphate acyltransferase; 1-Acyl-sn-glycerol-3-phosphate acyltransferase epsilon; Phosphatidylglycerophosphatase and protein-tyrosine phosphatase 1; Cardiolipin synthase

Genes in the diagram
GPAM, AGPAT4, PTPMT1, CRLS1

Metabolites
Anteisopentadecanoyl-CoA; CDP-DG(18:2(9Z,11Z)/i-24:0); CDP-DG(a-15:0/i-18:0); Coenzyme A; Cytidine monophosphate; Cytidine triphosphate; Dihydroxyacetone phosphate; Glycerol 3-phosphate; Hydrogen Ion; Isooctadecanoyl-CoA; NAD; NADH; PG(16:0/16:0); Phosphate; Pyrophosphate; Water

References
PMID 16305752, PMID 16276094, PMID 19393038